Pathway: Carotenoid biosynthesis - Nonlabens sp. MIC269
KEGG pathway nom00906
Organism: Nonlabens sp. MIC269 (Prokaryotes > Bacteria > Bacteroidota > Nonlabens)
Genes are placed on KEGG's reference pathway by orthology. The organism may not use every step.
Class: Metabolism > Metabolism of terpenoids and polyketides

[Lycopene biosynthesis, geranylgeranyl-PP => lycopene (module M00097, complete in this genome)]
Step 1: Geranylgeranyl diphosphate => Prephytoene diphosphate. 2 Geranylgeranyl diphosphate <=> Diphosphate + Prephytoene diphosphate (R02065, EC 2.5.1.32). Catalysed by 15-cis-phytoene synthase: AAT17_12195.
Step 2: Prephytoene diphosphate => 15-cis-Phytoene. Prephytoene diphosphate <=> Diphosphate + 15-cis-Phytoene (R04218, EC 2.5.1.32). Catalysed by 15-cis-phytoene synthase: AAT17_12195.
Step 3: 15-cis-Phytoene => 15,9'-dicis-Phytofluene. Reaction R09653. No gene is listed for this step.
Step 4: 15,9'-dicis-Phytofluene => 9,15,9'-tricis-zeta-Carotene. Reaction R09654. No gene is listed for this step.
Step 5: 9,15,9'-tricis-zeta-Carotene => 9,9'-dicis-zeta-Carotene. Reaction R09655. No gene is listed for this step.
Step 6: 9,9'-dicis-zeta-Carotene => 7,9,9'-tricis-Neurosporene. Reaction R09656. No gene is listed for this step.
Step 7: 7,9,9'-tricis-Neurosporene => 7,9,7',9'-tetracis-Lycopene. Reaction R09658. No gene is listed for this step.
Step 8: 7,9,7',9'-tetracis-Lycopene => Lycopene. Reaction R07512. No gene is listed for this step.
Step 9: From the product of step 2: 15-cis-Phytoene => all-trans-Phytofluene. 15-cis-Phytoene + Acceptor <=> all-trans-Phytofluene + Reduced acceptor (R09692, EC 1.3.99.28, 1.3.99.29, 1.3.99.31). Catalysed by phytoene desaturase: AAT17_12200.
Step 10: all-trans-Phytofluene => all-trans-zeta-Carotene. all-trans-Phytofluene + Acceptor <=> all-trans-zeta-Carotene + Reduced acceptor (R04787, EC 1.3.99.28, 1.3.99.29, 1.3.99.31). Catalysed by phytoene desaturase: AAT17_12200.
Step 11: all-trans-zeta-Carotene => all-trans-Neurosporene. all-trans-zeta-Carotene + Reduced acceptor + Oxygen <=> all-trans-Neurosporene + 2 H2O + Acceptor (R04798, EC 1.3.99.26, 1.3.99.28, 1.3.99.31). Catalysed by phytoene desaturase: AAT17_12200.
Step 12: all-trans-Neurosporene => Lycopene. all-trans-Neurosporene + Reduced acceptor + Oxygen <=> Lycopene + Acceptor + 2 H2O (R04800, EC 1.3.99.26, 1.3.99.31). Catalysed by phytoene desaturase: AAT17_12200.

[Zeaxanthin biosynthesis, lycopene => beta-carotene => zeaxanthin (module M01045, complete in this genome)]
Step 1: Lycopene <=> gamma-Carotene (R05341, EC 5.5.1.19). Catalysed by lycopene beta-cyclase: AAT17_12175.
Step 2: gamma-Carotene <=> beta-Carotene (R03824, EC 5.5.1.19). Catalysed by lycopene beta-cyclase: AAT17_12175.
Step 3: beta-Carotene => beta-Cryptoxanthin. beta-Carotene + 2 Reduced ferredoxin + H+ + Oxygen <=> beta-Cryptoxanthin + 2 Oxidized ferredoxin + H2O (R07558, EC 1.14.15.24). Catalysed by beta-carotene 3-hydroxylase: AAT17_12190.
Step 4: beta-Cryptoxanthin => Zeaxanthin. beta-Cryptoxanthin + 2 Reduced ferredoxin + H+ + Oxygen <=> Zeaxanthin + 2 Oxidized ferredoxin + H2O (R07559, EC 1.14.15.24). Catalysed by beta-carotene 3-hydroxylase: AAT17_12190.

[Lutein biosynthesis, plants, lycopene => lutein (module M01040, partly present)]
Step 1: Lycopene => delta-Carotene. Reaction R06963. No gene is listed for this step.
Step 2: delta-Carotene <=> alpha-Carotene (R06962, EC 5.5.1.19). Catalysed by lycopene beta-cyclase: AAT17_12175.
Step 3: alpha-Carotene => Zeinoxanthin. alpha-Carotene + 2 Reduced ferredoxin + H+ + Oxygen <=> Zeinoxanthin + 2 Oxidized ferredoxin + H2O (R07530, EC 1.14.15.24). Catalysed by beta-carotene 3-hydroxylase: AAT17_12190.
Step 4: Zeinoxanthin => Lutein. Reaction R07531. No gene is listed for this step.

[Further reactions]
* 4,4'-Diaponeurosporen-4-al => 4,4'-Diaponeurosporenic acid. 4,4'-Diaponeurosporen-4-al + Reduced acceptor + Oxygen <=> 4,4'-Diaponeurosporenic acid + Acceptor + H2O (R09728, EC 1.2.99.-). Catalysed by diapolycopene oxygenase: AAT17_12185.
* Canthaxanthin => Phoenicoxanthin. Canthaxanthin + 2 Reduced ferredoxin + H+ + Oxygen <=> Phoenicoxanthin + 2 Oxidized ferredoxin + H2O (R07568, EC 1.14.15.24). Catalysed by beta-carotene 3-hydroxylase: AAT17_12190.
* Phoenicoxanthin => Astaxanthin. Phoenicoxanthin + 2 Reduced ferredoxin + H+ + Oxygen <=> Astaxanthin + 2 Oxidized ferredoxin + H2O (R07572, EC 1.14.15.24). Catalysed by beta-carotene 3-hydroxylase: AAT17_12190.
* Prephytoene diphosphate => 15-cis-Phytoene. Prephytoene diphosphate <=> all-trans-Phytoene + Diphosphate (R07270, EC 2.5.1.32). Catalysed by 15-cis-phytoene synthase: AAT17_12195.
* all-trans-Neurosporene <=> beta-Zeacarotene (R04801, EC 5.5.1.19). Catalysed by lycopene beta-cyclase: AAT17_12175.
* beta-Zeacarotene <=> 7,8-Dihydro-beta-carotene (R07856, EC 5.5.1.19). Catalysed by lycopene beta-cyclase: AAT17_12175.
* 4,4'-Diaponeurosporene => 4,4'-Diaponeurosporenic acid. 4,4'-Diaponeurosporene + 3 Reduced acceptor + 3 Oxygen <=> 4,4'-Diaponeurosporenic acid + 3 Acceptor + 4 H2O (R07654). Catalysed by diapolycopene oxygenase: AAT17_12185.
* 4,4'-Diapolycopene => 4,4'-Diapolycopenedial. 4,4'-Diapolycopene + 4 Reduced acceptor + 4 Oxygen <=> 4,4'-Diapolycopenedial + 4 Acceptor + 6 H2O (R09671, EC 1.14.99.44). Catalysed by diapolycopene oxygenase: AAT17_12185.
* alpha-Cryptoxanthin => Lutein. alpha-Cryptoxanthin + 2 Reduced ferredoxin + H+ + Oxygen <=> Lutein + 2 Oxidized ferredoxin + H2O (R07851, EC 1.14.15.24). Catalysed by beta-carotene 3-hydroxylase: AAT17_12190.
* Echinenone => 3'-Hydroxyechinenone. Echinenone + 2 Reduced ferredoxin + H+ + Oxygen <=> 3'-Hydroxyechinenone + 2 Oxidized ferredoxin + H2O (R07561, EC 1.14.15.24). Catalysed by beta-carotene 3-hydroxylase: AAT17_12190.
* 3'-Hydroxyechinenone => Adonixanthin. 3'-Hydroxyechinenone + 2 Reduced ferredoxin + H+ + Oxygen <=> Adonixanthin + 2 Oxidized ferredoxin + H2O (R07569, EC 1.14.15.24). Catalysed by beta-carotene 3-hydroxylase: AAT17_12190.
* Echinenone => 3-Hydroxyechinenone. Echinenone + 2 Reduced ferredoxin + H+ + Oxygen <=> 3-Hydroxyechinenone + 2 Oxidized ferredoxin + H2O (R07562, EC 1.14.15.24). Catalysed by beta-carotene 3-hydroxylase: AAT17_12190.
* 3-Hydroxyechinenone => Adonixanthin. 3-Hydroxyechinenone + 2 Reduced ferredoxin + H+ + Oxygen <=> Adonixanthin + 2 Oxidized ferredoxin + H2O (R07570, EC 1.14.15.24). Catalysed by beta-carotene 3-hydroxylase: AAT17_12190.

[Modules complete in this genome]
* Lycopene biosynthesis, geranylgeranyl-PP => lycopene (M00097)
* Zeaxanthin biosynthesis, lycopene => beta-carotene => zeaxanthin (M01045)
